# De Novo Triacylglycerol Biosynthesis TG(20:1(11Z)/18:3(6Z,9Z,12Z)/20:1(11Z)) (SMP0022819, PW023694)

Organism: Homo sapiens
Category: Metabolite Pathway / Metabolic

## Description
A triglyceride (TG, triacylglycerol, TAG, or triacylglyceride) is an ester derived from glycerol and three fatty acids. Triglycerides are the main constituents of body fat in humans and other animals, as well as vegetable fat. They are also present in the blood to enable the bidirectional transference of adipose fat and blood glucose from the liver, and are a major component of human skin oils. (Wikipedia) De novo biosynthesis of triglycerides is also known as the phosphatidic acid pathway, and it is mainly associated with the liver and adipose tissue. All membrane-localized enzymes are coloured dark green in the image. First, dihydroxyacetone phosphate (or glycerone phosphate) from glycolysis is used by the cytosolic enzyme glycerol-3-phosphate dehydrogenase [NAD(+)] to synthesize sn-glycerol 3-phosphate. Second, the mitochondrial outer membrane enzyme glycerol-3-phosphate acyltransferase esterifies an acyl-group to the sn-1 position of sn-glycerol 3-phosphate to form 1-acyl-sn-glycerol 3-phosphate (lysophosphatidic acid or LPA). The next three steps are localized to the endoplasmic reticulum membrane. The enzyme 1-acyl-sn-glycerol-3-phosphate acyltransferase converts LPA into phosphatidic acid (1,2-diacyl-sn-glycerol 3-phosphate) by esterifying an acyl-group to the sn-2 position of the glycerol backbone. Next, magnesium-dependent phosphatidate phosphatase catalyzes the conversion of phosphatidic acid into diacylglycerol. Last, the enzyme diacylglycerol O-acyltransferase synthesizes triacylglycerol from diacylglycerol and a fatty acyl-CoA.

## Steps
1. NADH + Dihydroxyacetone phosphate + Hydrogen Ion => NAD + Glycerol 3-phosphate; catalyst: Glycerol-3-phosphate dehydrogenase [NAD(+)], cytoplasmic (GPD1)
2. Gondoyl-CoA + Glycerol 3-phosphate => Coenzyme A + LPA(20:1(11Z)/0:0); catalyst: Glycerol-3-phosphate acyltransferase 1, mitochondrial (GPAM)
3. LPA(20:1(11Z)/0:0) + gamma-Linolenoyl-CoA => Coenzyme A + PA(20:1(11Z)/18:3(6Z,9Z,12Z)); catalyst: 1-acyl-sn-glycerol-3-phosphate acyltransferase alpha (AGPAT1)
4. Water + PA(20:1(11Z)/18:3(6Z,9Z,12Z)) => DG(20:1(11Z)/18:3(6Z,9Z,12Z)/0:0) + Phosphate; catalyst: Phosphatidate phosphatase LPIN1 (LPIN1)
5. DG(20:1(11Z)/18:3(6Z,9Z,12Z)/0:0) + Gondoyl-CoA => Coenzyme A + TG(20:1(11Z)/18:3(6Z,9Z,12Z)/20:1(11Z)); catalyst: Diacylglycerol O-acyltransferase 1 (DGAT1)

## Linked pathways
Glycolysis via Dihydroxyacetone phosphate

## Proteins
Glycerol-3-phosphate acyltransferase 1, mitochondrial (GPAM, Q9HCL2); Glycerol-3-phosphate dehydrogenase [NAD(+)], cytoplasmic (GPD1, P21695); 1-acyl-sn-glycerol-3-phosphate acyltransferase alpha (AGPAT1, Q99943); Diacylglycerol O-acyltransferase 1 (DGAT1, O75907); Phosphatidate phosphatase LPIN1 (LPIN1, Q14693)

## Metabolites
Coenzyme A; DG(20:1(11Z)/18:3(6Z,9Z,12Z)/0:0); Dihydroxyacetone phosphate; Glycerol 3-phosphate; Gondoyl-CoA; Hydrogen Ion; LPA(20:1(11Z)/0:0); NAD; NADH; PA(20:1(11Z)/18:3(6Z,9Z,12Z)); Phosphate; TG(20:1(11Z)/18:3(6Z,9Z,12Z)/20:1(11Z)); Water; gamma-Linolenoyl-CoA

## References
PMID 18238778, PMID 21873652, PMID 16214399, PMID 8944226, PMID 24549054, PMID 7772607, PMID 14702039, PMID 17974005